P1_H3 (Mvgnu/glyclact): Glyoxylate Metabolism
Organism: an organism or community that the file does not name
4 reactions and 4 genes.
The model file names no subsystems; reactions are grouped by the subsystem or pathway that their identifiers have in BiGG, VMH, KEGG or MetaCyc, so a group may be only a fragment of its pathway.

1. Dehydroglycine Hydratase
   Dehydroglycine + H2O + H+ -> Glyoxylate + Ammonium  (cytosol)
   Genes: none (spontaneous)

2. Glycolate dehydrogenase (NAD), EC 1.1.1.26, 1.1.1.29, 1.1.1.79
   Glyoxylate + H+ + NADH -> Glycolate + NAD+  (cytosol)
   Genes: PNJCJDOM_02550 or PNJCJDOM_05450 or (PNJCJDOM_02388 and PNJCJDOM_02550)

3. Glycolate dehydrogenase (NADP), EC 1.1.1.79
   Glyoxylate + H+ + NADPH -> Glycolate + NADP+  (cytosol)
   Genes: PNJCJDOM_05450

4. Glycerate kinase, EC 2.7.1.31
   ATP + (R)-Glycerate -> 3-Phospho-D-glycerate + ADP + H+  (cytosol)
   Genes: PNJCJDOM_04160